Pantothenate and CoA biosynthesis in Campylobacter jejuni subsp. jejuni 00-2425
Subsystem of 1357994.3 (emmamglass/PATHGENN), a genome-scale metabolic model of Campylobacter jejuni subsp. jejuni 00-2425. It holds 13 reactions and 11 genes.
The model file names no subsystems; reactions are grouped by the subsystem or pathway that their identifiers have in BiGG, VMH, KEGG or MetaCyc, so a group may be only a fragment of its pathway.
The model names genes by KEGG entries, such as cjej:N564_00377. These are probably homologs, not this organism's own genes.

reaction | equation | compartment | EC | gene rule | PMID
ATP:pantothenate 4'-phosphotransferase | Pantetheine + ATP ⇌ Phosphopantetheine + ADP + H+ | cytosol | 2.7.1.33, 2.7.1.34 | cjej:N564_00377 | -
Pantetheine-Phosphate Adenylyltransferase | ATP + Phosphopantetheine → Dephospho-CoA + PPi | cytosol | 2.7.7.3 | cje:Cj0767c | -
Dephospho-Coa Kinase | ATP + Dephospho-CoA → ADP + CoA + H+ | cytosol | 2.7.1.24 | cje:Cj1530 | -
ATP:pantothenate 4'-phosphotransferase | PAN + ATP ⇌ 4-phosphopantothenate + ADP + H+ | cytosol | 2.7.1.33 | cjej:N564_00377 | -
(R)-4'-Phosphopantothenate:L-Cysteine Ligase | 4-phosphopantothenate + CTP + L-Cysteine → PPi + CMP + 2 H+ + (R)-4'-Phosphopantothenoyl-L-cysteine | cytosol | 6.3.2.5 | cjej:N564_00799 | -
ATP:pantothenate 4'-phosphotransferase | N-Pantothenoylcysteine + ATP ⇌ (R)-4'-Phosphopantothenoyl-L-cysteine + ADP + H+ | cytosol | 2.7.1.33 | cjej:N564_00377 | -
N-[(R)-4'-Phosphopantothenoyl]-L-cysteine carboxy-lyase | (R)-4'-Phosphopantothenoyl-L-cysteine + H+ → CO2 + Phosphopantetheine | cytosol | 4.1.1.36 | cjej:N564_00799 | -
CoA:apo-[acyl-carrier-protein] pantetheinephosphotransferase | apo-ACP + CoA ⇌ Adenosine 3-5-bisphosphate + ACP | cytosol | 2.7.8.-, 2.7.8.7 | cje:Cj1409 | -
Acetolactate Synthase | 2 Pyruvate + H+ → CO2 + ALCTT | cytosol | 2.2.1.6 | cje:Cj0574 or cje:Cj0575 | -
2,3-Dihydroxy-3-Methylbutanoate:Nadp+ Oxidoreductase (Isomerizing) | ALCTT + NADPH + H+ ⇌ 2,3-Dihydroxy-isovalerate + NADP | cytosol | 1.1.1.86 | cje:Cj0632 | -
2,3-Dihydroxy-3-methylbutanoate hydro-lyase | 2,3-Dihydroxy-isovalerate → H2O + 3-Methyl-2-oxobutanoate | cytosol | 4.2.1.9 | cje:Cj0013 | -
3-CH3-2-OXOBUTANOATE-OH-CH3-XFER-RXN | 3-Methyl-2-oxobutanoate + H2O + 5-10-Methylenetetrahydrofolate ⇌ Tetrahydrofolate + 2-Dehydropantoate | cytosol | 2.1.2.11 | cje:Cj0298c | -
(R)-Pantoate:NADP+ 2-oxidoreductase | NADP + Pantoate ⇌ NADPH + H+ + 2-Dehydropantoate | cytosol | 1.1.1.169 | sdz:Asd1617_00381 | -

Genes: cje:Cj0298c, cje:Cj0632, cjej:N564_00377, cje:Cj1409, cjej:N564_00799, cje:Cj0013, cje:Cj0767c, cje:Cj0574, cje:Cj0575, cje:Cj1530, sdz:Asd1617_00381